One subsystem of 357244.4 (emmamglass/PATHGENN), a genome-scale metabolic model of Orientia tsutsugamushi str. Boryong: 3 reactions and 3 genes.
The model file names no subsystems; reactions are grouped by the subsystem or pathway that their identifiers have in BiGG, VMH, KEGG or MetaCyc, so a group may be only a fragment of its pathway.
Gene identifiers with a prefix, such as lagg:B0E33_10030, appear to be sequence matches in KEGG and can belong to other species.

1. Acylamide aminohydrolase, EC 3.5.1.4
   Benzamide + H2O => Benzoate + NH3  (cytosol)
   Genes: lagg:B0E33_10030

2. 4-Hydroxybenzoate Carboxy-Lyase (Phenol-Forming), EC 4.1.1.61
   4-Hydroxybenzoate + H+ => Phenol + CO2  (cytosol)
   Genes: ots:OTBS_0331

3. 4-Nitrophenylphosphatase, EC 3.1.3.1, 3.1.3.2, 3.1.3.41
   4-Nitrophenyl phosphate + H2O <=> PNP + Phosphate  (cytosol)
   Genes: sula:BFU36_10450

Genes: lagg:B0E33_10030, ots:OTBS_0331, sula:BFU36_10450

Subsystem: Aminobenzoate degradation